Exchange and demand reactions in an organism or community that the file does not name
Subsystem of SRR9274939.asm1 (Gibbons-Lab/2021_microbiome_course_data), a genome-scale metabolic model of an organism or community that the file does not name. It holds 228 reactions.

Boundary reactions, cytosol, leaves the system: 2-Octaprenyl-6-hydroxyphenol; P-Cresol; Lipoate (protein bound).
Boundary reactions, extracellular space, both ways: (S)-Propane-1,2-diol; 1,5-Diaminopentane; 2,5-diketo-D-gluconate; 2-Aminoethylphosphonate; 2-Dehydro-D-gluconate; N 2 methyl 3 5 dinitrophenyl 4 methyl 3 5 dinitroaniline; 2 methylpropanoic acid; 2-Phosphoglycolate; N N bis 3 5 dinitrotolyl amine; 3 methylbutanoic acid; 3-Oxoadipate; 4-Aminobutanoate; 4-Amino-5-hydroxymethyl-2-methylpyrimidine; 4-Hydroxy-benzyl alcohol; 4-Hydroxybenzoate; Trans 4 Hydroxy L proline; 5'-deoxyribose; L-alanine-L-glutamate; Alpha L Arabinan; L-Cysteate; 3 hydroxy 5Z 8Z tetradecedienic acid; D-Arabitol; L Arabinitol; Acetoacetate; Acetaldehyde; N-Acetyl-D-glucosamine; N-Acetyl-D-mannosamine; N-Acetylneuraminate; R Acetoin; Acetamide; Adenine; 2-Oxoglutarate; Beta-Alanine; Ala L asp L; Ala L glu L; D-Alanine; L-Alanine; N-Acetyl-D-glucosamine(anhydrous)N-Acetylmuramic acid; L-Arabinose; Alpha-L-Arabinan (3 subunits); Arbutin 6-phosphate; Arbutin; L-Arginine; L-Ascorbate; L-Asparagine; Arsenite; L-Aspartate; Biotin; Benzyl alcohol; Calcium; Cellobiose; Cys Gly; Choline; Choline sulfate; N,N'-diacetylchitobiose; Citrate; Chloride; CO2; Carbon monoxide; Coenzyme A; Co2+; Creatine cytosol; L-Carnitine; Creatinine; Copper; L-Cysteine; Decanoate (n-C10:0); Dextrin; 4,5-dihydroxy-2,3-pentanedione; Deoxyribose; 1-deoxy-D-xylulose; Enterochelin; Ethanolamine; Fe2+; Iron (Fe3+); Fe(III)dicitrate; Ferrypyoverdine P putida KT2440 specific; Fe-enterobactin; Folate; N-Formimidoyl-L-glutamate; D-Fructose; L-fuculose; Sn-Glycero-3-phosphocholine; Sn-Glycero-3-phosphoethanolamine; Glycerophosphoglycerol; Sn-Glycero-3-phospho-1-inositol; Glycerophosphoserine; Beta D-Galactose; D-Galactose; Galactitol; D-Glucosamine; Glycolaldehyde; D-Glucose; Alpha D-glucose; D-Glucarate; L-Glutamine; L-Glutamate; Beta-1,3/1,4-glucan (Barley, n=4, Glc beta1->3,4 Glc); Beta-1,3/1,4-glucan (Barley, n=6, Glc beta1->3,4 Glc); Glutarate; Gly asn L; Gly asp L; Glycine; Gly glu L; Gly pro L C7H12N2O3; D-Glyceraldehyde; Glycine betaine; Glycerol 3-phosphate; Glycerol; Glycolate; Reduced glutathione; Guanine; H2O; Hydrogen sulfide; H+; Bicarbonate; Hexanesulfonate; L-Histidine; Hexanoate (n-C6:0); Hypoxanthine; Isobutanol; Isocitrate; Indole 3 acetaldehyde; L-Isoleucine; Indole 3 acetate; Myo-Inositol; Iron bound extracellular staphyloferrin A; Iron bound extracellular staphyloferrin B; Potassium; Lactose; L-Leucine; Lipoate; Laminaribiose; L-Lysine; D-Malate; L-Malate; Maltose; Maltoheptaose; Maltohexaose; Maltotriose; Maltotetraose; D-Mannose; Mannobiose (beta-1,4); Mannotriose (beta-1,4); Melibiose; Methanol; Met L ala L C8H16N2O3S; D-Methionine; L-Methionine; L methionine R oxide.
Boundary reactions, extracellular space, both ways: L Methionine S oxide; L-methionine-R-sulfoxide; L-Methionine Sulfoxide; Magnesium; S-Methyl-L-methionine; Manganese; D-Mannitol 1-phosphate; D-Mannitol; Molybdate; Methanesulfonate; Nicotinamide; Ammonium; Nitrite; Nitrate; O2; Octanoate (n-C8:0); Ornithine; Oxalate; Phenylacetaldehyde; Phenylethyl alcohol; Phenethylamine; L-Phenylalanine; Protoheme; Phosphate; Propionate (n-C3:0); Propanoyl phosphate; Diphosphate; L-Proline; Proline-histidine-glutamine tripeptide; Putrescine; Pyoverdine P putida specific; Raffinose; Ribitol; D-Ribose; Riboflavin C17H20N4O6; L-Rhamnose; Sulfur; Salmochelin-S4; Salmochelin-S4-Fe-III; D-Sorbitol; Selenate; D-Serine; L-Serine; Serine-glutamine-glycine tripeptide; Shikimate; Selenite; Sulfite; Sulfate; Spermidine; Staphyloferrin A; Staphyloferrin B; Succinate; Sucrose; L-tartrate; Taurine; Tetrathionate; Thiamin; L-Threonine; 2 4 6 Trinitrotoluene; Trehalose; L-Tryptophan; Thiosulfate; L-Tyrosine; Undecaprenyl diphosphate; Undecaprenyl phosphate; Uracil; Urate; Urea; L-Valine; Xanthine; Xylotriose; D-Xylose; Xylan (4 backbone units, 1 glcur side chain); Xylobiose; Zinc.